UTP and CTP dephosphorylation I in Acidaminococcus fermentans DSM 20731
Subsystem of Generated by homology with MetaCyc database (JunGeng/Microbiota-D3), a genome-scale metabolic model of Acidaminococcus fermentans DSM 20731. It holds 3 reactions and 2 genes.

1. CTP synthetase;CTP synthase, EC 6.3.4.2
   ATP + L-glutamine + UTP + H2O => ADP + CTP + L-glutamate + 2 H+ + phosphate  (system)
   Genes: ACFER_RS08260 [WP_012938963.1]
   Rhea 26427; KEGG R00573

2. CMP phosphatase, EC 3.1.3.91, 3.1.3.5
   CMP + H2O => cytidine + phosphate  (system)
   Genes: ACFER_RS09640 [WP_012939216.1]
   Rhea 29368; KEGG R00511

3. UMP phosphatase, EC 3.1.3.5
   UMP + H2O => phosphate + uridine  (system)
   Genes: ACFER_RS09640 [WP_012939216.1]
   Rhea 29360

Genes: ACFER_RS08260, ACFER_RS09640